Biotin metabolism in Shewanella oneidensis MR-1
Subsystem of Luo2022 - iLJ1162-genome-scale metabolic network Shewanella oneidensis MR-1 (matthew169169/aivc), a genome-scale metabolic model of Shewanella oneidensis MR-1. It holds 6 reactions and 5 genes.
The model file names no subsystems; reactions are grouped by the subsystem or pathway that their identifiers have in BiGG, VMH, KEGG or MetaCyc, so a group may be only a fragment of its pathway.

- PPi + Biotinyl-5-AMP -> ATP + BIOT in the cytosol. Biotin:CoA ligase (AMP-forming) (EC 6.3.4.9), encoded by G_SO_0214.
- ATP + CoA + Pimelate -> PPi + AMP + H+ + Pimeloyl-CoA in the cytosol. 6-Carboxyhyxanoate:CoA ligase (AMP-forming) (EC 6.2.1.14), encoded by G_SO_2116.
- L-Alanine + H+ + Pimeloyl-CoA -> CoA + CO2 + 8-Amino-7-oxononanoate in the cytosol. 6 Carboxyhexanoyl CoA L alanine C carboxyhexanoyltransferase decarboxylating (EC 2.3.1.47), encoded by G_SO_2739.
- S-Adenosyl-L-methionine + 8-Amino-7-oxononanoate -> 7-8-Diaminononanoate + S-Adenosyl-4-methylthio-2-oxobutanoate in the cytosol. S-Adenosyl-L-methionine:8-amino-7-oxononanoate aminotransferase (EC 2.6.1.62), encoded by G_SO_2741.
- ATP + CO2 + 7-8-Diaminononanoate -> ADP + Phosphate + 3 H+ + Dethiobiotin in the cytosol. 7,8-Diaminononanoate:carbon-dioxide cyclo-ligase (EC 6.3.3.3), encoded by G_SO_2737.
- 7-8-Diaminononanoate + S-Adenosyl-4-methylthio-2-oxobutanoate -> S-Adenosyl-L-methionine + 8-Amino-7-oxononanoate in the cytosol. S_Adenosyl_L_methionine_8_amino_7_oxononanoate_aminotransferase_c0 (reversible) (EC 2.6.1.62), encoded by G_SO_2741.

Genes: G_SO_0214, G_SO_2737, G_SO_2116, G_SO_2739, G_SO_2741